One subsystem of iJL208 with inactive CHTNDAe (jclachance/iJL208), a genome-scale metabolic model of an organism or community that the file does not name: 17 reactions and 7 genes.

1. aminopeptidase
   L-alanyl-L-aspartate + H2O <=> L-Alanine + L-Aspartate  (cytosol)
   Genes: Mfl056 or (pepA and pepA and pepA) or map or Mfl241 or Mfl379

2. aminopeptidase
   H2O + met-L-ala-L <=> L-Alanine + L-Methionine  (cytosol)
   Genes: Mfl056 or (pepA and pepA and pepA) or map or Mfl241 or Mfl379

3. aminopeptidase
   ala-L-gln-L + H2O <=> L-Alanine + L-Glutamine  (cytosol)
   Genes: Mfl056 or (pepA and pepA and pepA) or map or Mfl241 or Mfl379

4. aminopeptidase
   ala-L-glu-L + H2O <=> L-Alanine + L-Glutamate  (cytosol)
   Genes: Mfl056 or (pepA and pepA and pepA) or map or Mfl241 or Mfl379

5. aminopeptidase
   L-alanylglycine + H2O <=> L-Alanine + Glycine  (cytosol)
   Genes: Mfl056 or (pepA and pepA and pepA) or map or Mfl241 or Mfl379

6. aminopeptidase
   Alanylhistidine + H2O <=> L-Alanine + L-Histidine  (cytosol)
   Genes: Mfl056 or (pepA and pepA and pepA) or map or Mfl241 or Mfl379

7. aminopeptidase
   N-L-Alanyl-L-leucine + H2O <=> L-Alanine + L-Leucine  (cytosol)
   Genes: Mfl056 or (pepA and pepA and pepA) or map or Mfl241 or Mfl379

8. aminopeptidase
   N-L-alanyl-L-threonine + H2O <=> L-Alanine + L-Threonine  (cytosol)
   Genes: Mfl056 or (pepA and pepA and pepA) or map or Mfl241 or Mfl379

9. aminopeptidase
   glycyl-L-glutamic acid + H2O <=> L-Glutamate + Glycine  (cytosol)
   Genes: Mfl056 or (pepA and pepA and pepA) or map or Mfl241 or Mfl379

10. aminopeptidase
   N-Glycyl-L-methionine + H2O <=> Glycine + L-Methionine  (cytosol)
   Genes: Mfl056 or (pepA and pepA and pepA) or map or Mfl241 or Mfl379

11. aminopeptidase
   N-glycyl-L-aspartic acid + H2O <=> L-Aspartate + Glycine  (cytosol)
   Genes: Mfl056 or (pepA and pepA and pepA) or map or Mfl241 or Mfl379

12. aminopeptidase
   L-Proline, 1-glycyl- + H2O <=> Glycine + L-Proline  (cytosol)
   Genes: Mfl056 or (pepA and pepA and pepA) or map or Mfl241 or Mfl379

13. aminopeptidase
   glycyl-L-asparagine + H2O <=> L-Asparagine + Glycine  (cytosol)
   Genes: Mfl056 or (pepA and pepA and pepA) or map or Mfl241 or Mfl379

14. aminopeptidase
   L-Glycylglutamine + H2O <=> L-Glutamine + Glycine  (cytosol)
   Genes: Mfl056 or (pepA and pepA and pepA) or map or Mfl241 or Mfl379

15. glycine hydroxymethyltransferase, reversible, EC 2.1.2.1
   L-Serine + 5,6,7,8-Tetrahydrofolate <=> Glycine + H2O + 5,10-Methylenetetrahydrofolate  (cytosol)
   Genes: glyA

16. membrane alanyl aminopeptidase
   Cys-Gly + H2O <=> L-Cysteine + Glycine  (cytosol)

17. pyrroline-5-carboxylate reductase, EC 1.5.1.2
   1-Pyrroline-5-carboxylate + 2 H+ + NADPH => NADP+ + L-Proline  (cytosol)
   Genes: Mfl045

Genes: Mfl056, pepA, map, Mfl241, Mfl379, glyA, Mfl045

Subsystem: Amino acid salvage